1352.8996 (emmamglass/PATHGENN): Pentose phosphate pathway
Organism: Enterococcus faecium
21 reactions and 32 genes.
The model file names no subsystems; reactions are grouped by the subsystem or pathway that their identifiers have in BiGG, VMH, KEGG or MetaCyc, so a group may be only a fragment of its pathway.
The model names genes by KEGG entries, such as byl:A4V09_09790. These are probably homologs, not this organism's own genes.

1. Ribokinase, EC 2.7.1.15
   D-Ribose + ATP <=> ribose-5-phosphate + ADP + H+  (cytosol)
   Genes: byl:A4V09_09790 or mbj:KQ51_01759 or efc:EFAU004_00442 or pvl:AOB99_08105

2. 5-phosphoribose isomerase, EC 5.3.1.6
   ribose-5-phosphate <=> D-Ribulose5-phosphate  (cytosol)
   Genes: efc:EFAU004_00089

3. Erythrose-4-Phosphate Epimerase, EC 5.1.3.1
   D-Ribulose5-phosphate <=> D-Xylulose5-phosphate  (cytosol)
   Genes: efc:EFAU004_02616 or cml:BN424_1535

4. Transketolase, EC 2.2.1.1
   alpha-D-Ribose 5-phosphate + D-Xylulose5-phosphate <=> Sedoheptulose7-phosphate + Glyceraldehyde3-phosphate  (cytosol)
   Genes: efc:EFAU004_01009 or apv:Apar_0129

5. 2-Deoxy-D-Ribose-5-Phosphate Acetaldehyde-Lyase (D-Glyceraldehyde-3-Phosphate-Forming), EC 4.1.2.4
   deoxyribose-5-phosphate <=> Acetaldehyde + Glyceraldehyde3-phosphate  (cytosol)
   Genes: efc:EFAU004_00078

6. D-Fructose 6-phosphate:D-glyceraldehyde-3-phosphate glycolaldehyde transferase, EC 2.2.1.1
   D-Xylulose5-phosphate + D-Erythrose4-phosphate <=> Glyceraldehyde3-phosphate + 6-O-phosphonato-beta-D-fructofuranose  (cytosol)
   Genes: efc:EFAU004_01009 or apv:Apar_0129

7. Transaldolase, EC 2.2.1.2
   Glyceraldehyde3-phosphate + Sedoheptulose7-phosphate <=> D-fructose-6-phosphate + D-Erythrose4-phosphate  (cytosol)
   Genes: cpat:CLPA_c08110

8. 2-Dehydro-3-Deoxy-D-Gluconate-6-Phosphate D-Glyceraldehyde-3-Phosphate-Lyase, EC 4.1.2.-, 4.1.2.14
   2-Keto-3-deoxy-6-phosphogluconate <=> Pyruvate + Glyceraldehyde3-phosphate  (cytosol)
   Genes: efc:EFAU004_00253

9. D-Xylulose 5-Phosphate D-Glyceraldehyde-3-Phosphate-Lyase (Adding Phosphate; Acetyl-Phosphate-Forming), EC 4.1.2.22, 4.1.2.9
   Phosphate + D-Xylulose5-phosphate => H2O + Glyceraldehyde3-phosphate + Acetylphosphate  (cytosol)
   Genes: efc:EFAU004_01712 or efc:EFAU004_01713

10. Phosphogluconate Dehydrogenase (Decarboxylating), EC 1.1.1.351, 1.1.1.44
   NADP + 6-Phospho-D-gluconate <=> NADPH + CO2 + D-Ribulose5-phosphate  (cytosol)
   Genes: efc:EFAU004_01504 or efc:EFAU004_01287 or snu:SPNA45_01674

11. 5-phosphoribose pyrophosphorylase, EC 2.7.6.1
   ATP + ribose-5-phosphate <=> AMP + H+ + PRPP  (cytosol)
   Genes: efc:EFAU004_02632 or efc:EFAU004_00537

12. beta-D-Glucose:NADP+ 1-oxoreductase, EC 1.1.1.119, 1.1.1.47
   NADP + beta-D-Glucose <=> Gluconolactone + NADPH + H+  (cytosol)
   Genes: efc:EFAU004_01709

13. beta-D-Glucose:NAD+ 1-oxoreductase, EC 1.1.1.118, 1.1.1.47
   NAD + beta-D-Glucose <=> NADH + H+ + Gluconolactone  (cytosol)
   Genes: efc:EFAU004_01709

14. ATP:(R)-glycerate 2-phosphotransferase, EC 2.7.1.-, 2.7.1.165, 2.7.1.31
   ATP + Glycerate <=> 2-Phospho-D-glycerate + ADP + H+  (cytosol)
   Genes: marr:BKP56_02005 or efc:EFAU004_02821 or efc:EFAU004_00629

15. 6-phosphoglucose dehydrogenase, EC 1.1.1.49
   NADP + beta-D-Glucose 6-phosphate <=> 6-phospho-D-glucono-1-5-lactone + NADPH + H+  (cytosol)
   Genes: efc:EFAU004_00777

16. 6-Phosphogluconolactonase, EC 3.1.1.31
   H2O + 6-phospho-D-glucono-1-5-lactone <=> H+ + 6-Phospho-D-gluconate  (cytosol)
   Genes: efc:EFAU004_02333

17. Gluconokinase, EC 2.7.1.12
   GLCN + ATP <=> 6-Phospho-D-gluconate + ADP + H+  (cytosol)
   Genes: efc:EFAU004_02817

18. Phosphoglucomutase, EC 5.4.2.2, 5.4.2.7
   Ribose 1-phosphate <=> alpha-D-Ribose 5-phosphate  (cytosol)
   Genes: stur:STURON_00823 or efau:EFAU085_02019 or efc:EFAU004_00084

19. ATP:2-dehydro-3-deoxy-D-gluconate 6-phosphotransferase, EC 2.7.1.45
   ATP + 2-keto-3-deoxygluconate <=> 2-Dehydro-3-deoxy-D-galactonate 6-phosphate + ADP + H+  (cytosol)
   Genes: sulz:C1J03_17390 or efc:EFAU004_01962 or efc:EFAU004_00254

20. 2-Deoxy-D-ribose 1-phosphate 1,5-phosphomutase, EC 5.4.2.7
   deoxyribose-1-phosphate <=> deoxyribose-5-phosphate  (cytosol)
   Genes: efc:EFAU004_00084

21. Deoxyribokinase, EC 2.7.1.15
   ADP + H+ + deoxyribose-5-phosphate <=> Thyminose + ATP  (cytosol)
   Genes: byl:A4V09_09790 or mbj:KQ51_01759 or efc:EFAU004_00442 or pvl:AOB99_08105